PHAs Metabolism in an organism or community that the file does not name
Subsystem of CP045416 (sDiegoMart/coralme), a genome-scale metabolic model of an organism or community that the file does not name. It holds 21 reactions and 1 gene.
The model file names no subsystems; reactions are grouped by the subsystem or pathway that their identifiers have in BiGG, VMH, KEGG or MetaCyc, so a group may be only a fragment of its pathway.

1. 3R  3 Hydroxyacyl CoANADP oxidoreductase (RHACOAR100), EC 1.1.1.36, 1.1.1.100
   H+ + NADPH + 3-Oxodecanoyl-CoA <-> NADP+ + (R)-Hydroxydecanoyl-CoA  (cytosol)
   Genes: G_PA14_25660
   MetaNetX MNXR104020

2. R  Hydroxyacyl CoANADP oxidoreductase (RHACOAR120), EC 1.1.1.100
   H+ + NADPH + 3-Oxododecanoyl-CoA <-> NADP+ + (R)-3-Hydroxydodecanoyl-CoA  (cytosol)
   Genes: G_PA14_25660
   Rhea 45848, 45849; MetaNetX MNXR104021

3. 3R  3 Hydroxyacyl CoANADP oxidoreductase (RHACOAR140), EC 1.1.1.36, 1.1.1.100
   H+ + NADPH + 3-Oxotetradecanoyl-CoA <-> NADP+ + (R)-3-hydroxytetradecanoyl-coa  (cytosol)
   Genes: G_PA14_25660
   MetaNetX MNXR104022

4. 3R  3 Hydroxyacyl CoANADP oxidoreductase (RHACOAR60), EC 1.1.1.36, 1.1.1.100
   H+ + NADPH + 3-Oxohexanoyl-CoA <-> NADP+ + (R)-Hydroxyhexanoyl-CoA  (cytosol)
   Genes: G_PA14_25660
   MetaNetX MNXR104023

5. 3R  3 Hydroxyacyl CoANADP oxidoreductase (RHACOAR80), EC 1.1.1.36, 1.1.1.100
   H+ + NADPH + 3-Oxooctanoyl-CoA <-> NADP+ + (R)-Hydroxyoctanoyl-CoA  (cytosol)
   Genes: G_PA14_25660
   MetaNetX MNXR104024

6. 3R  3 Hydroxyacyl CoANADP oxidoreductase (RHACOAR101), EC 1.1.1.100
   H+ + NADPH + 3 oxo 4Z decenoyl CoA <-> NADP+ + 3 Hydroxy 4Z decenoyl CoA  (cytosol)
   Genes: G_PA14_25660

7. R  Hydroxyacyl CoANADP oxidoreductase (RHACOAR142), EC 1.1.1.100
   H+ + NADPH + 3 oxo 5Z 8Z tetradec dienyl CoA <-> NADP+ + 3 hydroxy 5Z 8Z tetradecedienyl CoA  (cytosol)
   Genes: G_PA14_25660

8. R  Hydroxyacyl CoANADP oxidoreductase (RHACOARP70), EC 1.1.1.100
   H+ + NADPH + 3 Oxophenylheptanoyl CoA <-> NADP+ + 3 Hydroxyphenylheptanoyl CoA  (cytosol)
   Genes: G_PA14_25660

9. 3R  3 Hydroxyacyl CoANADP oxidoreductase (RHACOAR70), EC 1.1.1.100
   H+ + NADPH + 3 oxoheptanoyl CoA <-> NADP+ + 3 Hydroxyheptanoyl CoA  (cytosol)
   Genes: G_PA14_25660

10. R  Hydroxyacyl CoANADP oxidoreductase (RHACOARP80), EC 1.1.1.100
   H+ + NADPH + 3 Oxophenyloctanoyl CoA <-> NADP+ + 3 Hydroxyphenyloctanoyl CoA  (cytosol)
   Genes: G_PA14_25660

11. R  Hydroxyacyl CoANADP oxidoreductase (RHACOAR121d5), EC 1.1.1.100
   H+ + NADPH + 3 oxo 5Z dodedecenyl CoA <-> NADP+ + (R)-Hydroxydodecanoyl-5-en-CoA  (cytosol)
   Genes: G_PA14_25660

12. R  Hydroxyacyl CoANADP oxidoreductase (RHACOARP90), EC 1.1.1.100
   H+ + NADPH + 3 Oxophenylnonanoyl CoA <-> NADP+ + 3 Hydroxyphenylnonanoyl CoA  (cytosol)
   Genes: G_PA14_25660

13. R  Hydroxyacyl CoANADP oxidoreductase (RHACOARP60), EC 1.1.1.100
   H+ + NADPH + 3 Oxophenylhexanoyl CoA <-> NADP+ + 3 Hydroxyphenylhexanoyl CoA  (cytosol)
   Genes: G_PA14_25660

14. R  Hydroxyacyl CoANADP oxidoreductase (RHACOAR121d6), EC 1.1.1.100
   H+ + NADPH + 3 oxo 6Z dodedecenyl CoA <-> NADP+ + 3 hydroxy 6Z dodedecenyl CoA  (cytosol)
   Genes: G_PA14_25660

15. 3R  3 Hydroxyacyl CoANADP oxidoreductase (RHACOAR90), EC 1.1.1.100
   H+ + NADPH + 3 Oxononanoyl CoA <-> NADP+ + 3 Hydroxynonanoyl CoA  (cytosol)
   Genes: G_PA14_25660

16. R  Hydroxyacyl CoANADP oxidoreductase (RHACOART60), EC 1.1.1.100
   H+ + NADPH + 3 Oxo 6 acetylthiohexanoyl CoA <-> NADP+ + 3 Hydroxy 6 acetylthiohexanoyl CoA  (cytosol)
   Genes: G_PA14_25660

17. R  Hydroxyacyl CoANADP oxidoreductase (RHACOAR141d5), EC 1.1.1.100
   H+ + NADPH + 3 oxo 5Z tetradecenyl CoA <-> NADP+ + 3 hydroxy 5Z tetradecenyl CoA  (cytosol)
   Genes: G_PA14_25660

18. R  Hydroxyacyl CoANADP oxidoreductase (RHACOAR141d7), EC 1.1.1.100
   H+ + NADPH + 3 oxo 7Z tetradecenyl CoA <-> NADP+ + (R)-3-hydroxy-cis-myristol-7-eoyl-CoA  (cytosol)
   Genes: G_PA14_25660

19. R  Hydroxyacyl CoANADP oxidoreductase (RHACOARP40), EC 1.1.1.100
   H+ + NADPH + 3 Oxophenylbutanoyl CoA <-> NADP+ + 3 Hydroxyphenylbutanoyl CoA  (cytosol)
   Genes: G_PA14_25660

20. R  Hydroxyacyl CoANADP oxidoreductase (RHACOARP50), EC 1.1.1.100
   H+ + NADPH + 3 Oxophenylpentanoyl CoA <-> NADP+ + 3 Hydroxyphenylpentanoyl CoA  (cytosol)
   Genes: G_PA14_25660

21. R  Hydroxyacyl CoANADP oxidoreductase (RHACOARP100), EC 1.1.1.100
   H+ + NADPH + 3 Oxophenyldecanoyl CoA <-> NADP+ + 3 Hydroxyphenyldecanoyl CoA  (cytosol)
   Genes: G_PA14_25660